AGORA2 Salmonella enterica subsp enterica serovar Typhimurium str STm8: N-glycan degradation
Organism: Salmonella enterica subsp enterica serovar Typhimurium str STm8
7 reactions and 8 genes.

reaction | equation | compartment | EC | gene rule | PMID
AFFH: alpha-L-fucoside fucohydrolase | alpha-L-Fucoside + Water <-> L-fucose + alcohol | cytosol | - | WP_000024779.1 | -
ANANBGANANT: CMP-N-acetylneuraminate:alpha-N-acetylneuraminyl-2,3-beta-D-galactoside alpha-2,8-N-acetylneuraminyltransferase | CMP-N-acetyl-beta-neuraminate(2-) + alpha-N-acetylneuraminosyl-(2->3)-beta-D-galactosyl-(1->4)-beta-D-glucosylceramide(1-) <-> CMP + GD3 + proton | cytosol | - | WP_000348074.1 or B576_RS47230 | -
ANANGAANT: CMP-N-acetylneuraminate:alpha-N-acetylneuraminyl-2,3-beta-D-galactoside alpha-2,8-N-acetylneuraminyltransferase | alpha-N-Acetylneuraminyl-2,3-beta-D-galactosyl-R + CMP-N-acetyl-beta-neuraminate(2-) <-> alpha-N-Acetylneuraminyl-2,8-alpha-N-acetylneuraminyl-2,3-beta-D- galactosyl-R + CMP + proton | cytosol | - | B576_RS47230 or WP_000348074.1 | -
ANH: Acylneuraminyl hydrolase | N-acetylneuraminate + GT1b <-> GQ1 + Water | cytosol | - | B576_RS37470 or WP_000871560.1 | -
ANMNLH: Acylneuraminyl hydrolase | N-acetylneuraminate + D-galactosyl-N-acylsphingosine + proton <-> N-Acetylneuraminyl-Galactosylceramide + Water | cytosol | - | B576_RS37470 or WP_000871560.1 | -
DCLMPDOH: Dolichyl-beta-D-mannosyl-phosphate dolichylphosphohydrolase | Dolichyl phosphate D-mannose, human liver homolog + 10 Water <-> dolichyl phosphate(2-) + 10 proton + 10 D-Mannose | cytosol | - | WP_000595626.1 | -
GALGGT: UDP-alpha-D-galactose:D-galactosyl-(1->4)-beta-D-glucosyl-R 3-beta-galactosyltransferase | D-Galactosyl-1,4-beta-D-glucosyl-R + UDP-D-galactose(2-) <-> D-Galactosyl-1,3-beta-D-galactosyl-1,4-beta-D-glucosyl-R + proton + UDP | cytosol | - | WP_000741212.1 or B576_RS33915 | -